Path2Models BMID000000142530: C5-Branched dibasic acid metabolism
Organism: Lactobacillus rhamnosus (strain ATCC 53103 / GG)
2 reactions and 4 genes.
The model assigns no subsystems; reactions are grouped by the KEGG pathway of their KEGG reaction, so a group may be only a fragment of its pathway. Arrows are two-way because the pipeline did not curate directions.

reaction | equation | compartment | EC | gene rule | PMID
MNXR392_i: pyruvate:pyruvate acetaldehydetransferase (decarboxylating) | H(+) + 2 pyruvate <=> CO(2) + 2-acetyllactate | intracellular | 2.2.1.6, 4.1.3.18 | LRHM_1822 or MetaCyc_GCGS_1877_MONOMER | -
MNXR391_i: 2-Acetolactate carboxy-lyase | H(+) + 2-acetyllactate <=> CO(2) + (R)-acetoin | intracellular | 4.1.1.5 | LRHM_1821 or MetaCyc_GCGS_1876_MONOMER | -